Squalene and cholesterol synthesis in Homo sapiens
Subsystem of Th1_SpecificModel_matlab (HelikarLab/COMO), a genome-scale metabolic model of Homo sapiens. It holds 4 reactions and 5 genes.

1. MEVK1c
   ATP + (R)-Mevalonate → (R)-5-Phosphonatomevalonate + ADP + H+  (cytoplasm)
   Genes: MVK
   Evidence: PMID 12121718
   Note: Enterocytes stand next to liver in endogenous cholesterol synthesis. in rats they provide 25% of bodys cholesterol. the crypt epithelial cells synthesize maximum cholesterol when compared to other parts of the GI tract (PMCID: PMC292609). Reactions till farnesyl pyrophosphate operates in cytosol, however, further steps including squalene synthase operates in E.R (Harpers illustrated Biochemistry (2009) 28th edition, Lange medical publications, chapter 26, page 224-227). all the cholesterol synthesis enzymes have also been found in peroxisomes (PMID: 12121718), no evidence for enterocyte sub-ce

2. PMEVKc
   (R)-5-Phosphonatomevalonate + ATP → (R)-5-Diphosphomevalonate + ADP  (cytoplasm)
   Genes: PMVK
   Evidence: PMID 12121718
   Note: Enterocytes stand next to liver in endogenous cholesterol synthesis. in rats they provide 25% of bodys cholesterol. the crypt epithelial cells synthesize maximum cholesterol when compared to other parts of the GI tract (PMCID: PMC292609). Reactions till farnesyl pyrophosphate operates in cytosol, however, further steps including squalene synthase operates in E.R (Harpers illustrated Biochemistry (2009) 28th edition, Lange medical publications, chapter 26, page 224-227). all the cholesterol synthesis enzymes have also been found in peroxisomes (PMID: 12121718), no evidence for enterocyte sub-ce

3. DPMVDc
   (R)-5-Diphosphomevalonate + ATP → ADP + CO2 + Isopentenyl Diphosphate + Orthophosphate  (cytoplasm)
   Genes: MVD
   Evidence: PMID 12121718
   Note: Enterocytes stand next to liver in endogenous cholesterol synthesis. in rats they provide 25% of bodys cholesterol. the crypt epithelial cells synthesize maximum cholesterol when compared to other parts of the GI tract (PMCID: PMC292609). Reactions till farnesyl pyrophosphate operates in cytosol, however, further steps including squalene synthase operates in E.R (Harpers illustrated Biochemistry (2009) 28th edition, Lange medical publications, chapter 26, page 224-227). all the cholesterol synthesis enzymes have also been found in peroxisomes (PMID: 12121718), no evidence for enterocyte sub-ce

4. Isopentenyl-diphosphate D-isomerase, EC 5.3.3.2
   Isopentenyl Diphosphate ⇌ Dimethylallyl Diphosphate  (cytoplasm)
   Genes: IDI1 or IDI2
   Evidence: PMID 12121718
   Note: Enterocytes stand next to liver in endogenous cholesterol synthesis. in rats they provide 25% of bodys cholesterol. the crypt epithelial cells synthesize maximum cholesterol when compared to other parts of the GI tract (PMCID: PMC292609). Reactions till farnesyl pyrophosphate operates in cytosol, however, further steps including squalene synthase operates in E.R (Harpers illustrated Biochemistry (2009) 28th edition, Lange medical publications, chapter 26, page 224-227). all the cholesterol synthesis enzymes have also been found in peroxisomes (PMID: 12121718), no evidence for enterocyte sub-ce